One subsystem of E. coli iJR904 (bioasp/meneco-pp), a genome-scale metabolic model of an organism or community that the file does not name: 7 reactions.
The model file names no subsystems; reactions are grouped by the subsystem or pathway that their identifiers have in BiGG, VMH, KEGG or MetaCyc, so a group may be only a fragment of its pathway.

1. Homoserine O-succinyltransferase, EC 2.3.1.46
   hom-L + Succinyl-CoA → O-Succinyl-L-homoserine + CoA  (cytosol)

2. O-succinylhomoserine lyase (L-cysteine), EC 2.5.1.48
   cys-L + O-Succinyl-L-homoserine → Succinate + H+ + cyst-L  (cytosol)

3. Homocysteine S-methyltransferase, EC 2.1.1, 2.1.1.10
   S-Adenosyl-L-methionine + hcys-L → H+ + met-L + S-Adenosyl-L-homocysteine  (cytosol)

4. Methionine adenosyltransferase, EC 2.5.1.6
   ATP C10H12N5O13P3 + H2O + met-L → Diphosphate + Phosphate + S-Adenosyl-L-methionine  (cytosol)

5. Methionine oxidation (spontaneous)
   Hydrogen peroxide + met-L → metsox-S-L + H2O  (cytosol)

6. Methionine oxidation 2 (spontaneous)
   Hydrogen peroxide + met-L → metsox-R-L + H2O  (cytosol)

7. L-methionine-R-sulfoxide reductase, EC 1.8.4.14
   metsox-R-L + Reduced thioredoxin → H2O + Oxidized thioredoxin + met-L  (cytosol)

Subsystem: Methionine Metabolism